A KEGG organism pathway
Organism: Bacillus sp. HBCD-sjtu (Prokaryotes > Bacteria > Bacilli > Bacillus)
Derived from the reference map by orthology, which does not show that the pathway is active here.
Only part of this genome's gene assignments is listed here.

Reactions
* 5-Aminopentanoate <=> 5-Oxopentanoate. 5-Aminopentanoate + 2-Oxoglutarate <=> 5-Oxopentanoate + L-Glutamate (R02274, EC 2.6.1.48). Catalysed by 4-aminobutyrate aminotransferase / (S)-3-amino-2-methylpropionate transaminase / 5-aminovalerate transaminase: CU648_16295.
* Enzyme N6-(dihydrolipoyl)lysine => Enzyme N6-(lipoyl)lysine. Enzyme N6-(dihydrolipoyl)lysine + NAD+ <=> Enzyme N6-(lipoyl)lysine + NADH + H+ (R07618, EC 1.8.1.4). Catalysed by dihydrolipoyl dehydrogenase: lpdA (CU648_00175), lpdA (CU648_06190), lpdA (CU648_07230).
* L-Lysine <=> (3S)-3,6-Diaminohexanoate (R00461, EC 5.4.3.2). Catalysed by lysine 2,3-aminomutase: ablA (CU648_26215).

The pathway described above: Lysine degradation - Bacillus sp. HBCD-sjtu
KEGG pathway bahb00310
Class: Metabolism > Amino acid metabolism
